One subsystem of 148 (SBRG/bigg_models), a genome-scale metabolic model of an organism or community that the file does not name: 228 reactions and 180 genes (part 2 of 2).

reaction | equation | compartment | EC | gene rule | PMID
Coproporphyrinogen oxidase (O2 required) | Coproporphyrinogen III + 2 H+ + O2 -> 2 CO2 + Protoporphyrinogen IX + 2 H2O | cytosol | 1.3.3.3 | EcSMS35_2591 | -
Protoporphyrinogen oxidase (aerobic) | Protoporphyrinogen IX + 1.5 O2 -> 3 H2O + Protoporphyrin | cytosol | 1.3.3.4 | EcSMS35_4231 | -
Protoporphyrinogen oxidase (anaerobic) | Protoporphyrinogen IX + 3 Fumarate -> Protoporphyrin + 3 Succinate | cytosol | 1.3.3.4 | EcSMS35_4231 | -
Oxygen Independent coproporphyrinogen-III oxidase | 2 S-Adenosyl-L-methionine + Coproporphyrinogen III -> Protoporphyrinogen IX + 2 CO2 + 2 5'-Deoxyadenosine + 2 L-Methionine | cytosol | 1.3.98.3, 1.3.99.22 | EcSMS35_4251 | -
O-Phospho-4-hydroxy-L-threonine:2-oxoglutarate aminotransferase | L-Glutamate + 2-Oxo-3-hydroxy-4-phosphobutanoate <-> O-Phospho-4-hydroxy-L-threonine + 2-Oxoglutarate | cytosol | 2.6.1.52 | EcSMS35_2214 | -
2-succinyl-5-enolpyruvyl-6-hydroxy-3-cyclohexene-1-carboxylate synthase | H+ + Isochorismate + 2-Oxoglutarate -> CO2 + 2-succinyl-5-enolpyruvyl-6-hydroxy-3-cyclohexene-1-carboxylate | cytosol | 2.2.1.9 | EcSMS35_2419 | -
2-succinyl-6-hydroxy-2,4-cyclohexadiene 1-carboxylate synthase | 2-succinyl-5-enolpyruvyl-6-hydroxy-3-cyclohexene-1-carboxylate -> Pyruvate + 2-Succinyl-6-hydroxy-2,4-cyclohexadiene-1-carboxylate | cytosol | 4.2.99.20 | EcSMS35_2418 | -
O-succinylbenzoate-CoA synthase | 2-Succinyl-6-hydroxy-2,4-cyclohexadiene-1-carboxylate -> H2O + o-Succinylbenzoate | cytosol | 4.2.1.113 | EcSMS35_2416 | -
O-succinylbenzoate-CoA ligase | ATP + Coenzyme A + o-Succinylbenzoate -> O-Succinylbenzoyl-CoA + AMP + Diphosphate | cytosol | 6.2.1.26 | EcSMS35_2415 | -
1,4-dihydroxy-2-napthoyl-CoA synthase | H+ + O-Succinylbenzoyl-CoA -> H2O + 1,4-dihydroxy-2-napthoyl-CoA | cytosol | - | EcSMS35_2417 | -
1,4-dihydroxy-2-napthoyl-CoA thioesterase | 1,4-dihydroxy-2-napthoyl-CoA + H2O -> Coenzyme A + 1,4-Dihydroxy-2-naphthoate + H+ | cytosol | - | EcSMS35_0759 | -
Naphthoate synthase | O-Succinylbenzoyl-CoA -> 1,4-Dihydroxy-2-naphthoate + Coenzyme A | cytosol | 4.1.3.36 | EcSMS35_2417 | -
4-Hydroxy-L-threonine synthase | H2O + O-Phospho-4-hydroxy-L-threonine -> 4-Hydroxy-L-threonine + Phosphate | cytosol | 4.2.3, 4.2.3.1 | EcSMS35_0003 | -
4-Hydroxy-L-threonine kinase | ATP + 4-Hydroxy-L-threonine -> H+ + O-Phospho-4-hydroxy-L-threonine + ADP | cytosol | 2.7.1 | EcSMS35_0002 | -
4-amino-2-methyl-5-phosphomethylpyrimidine synthetase | Nicotinamide adenine dinucleotide + H2O + 5-amino-1-(5-phospho-D-ribosyl)imidazole -> Nicotinamide adenine dinucleotide - reduced + 3 H+ + 2 Formate + 4-Amino-2-methyl-5-phosphomethylpyrimidine | cytosol | - | EcSMS35_4442 | -
Phosphomethylpyrimidine kinase | ATP + 4-Amino-2-methyl-5-phosphomethylpyrimidine -> ADP + 2-Methyl-4-amino-5-hydroxymethylpyrimidine diphosphate | cytosol | 2.7.4.7 | EcSMS35_0961 | -
2-Methyl-4-amino-5-hydroxymethylpyrimidine diphosphatase | H2O + 2-Methyl-4-amino-5-hydroxymethylpyrimidine diphosphate -> Phosphate + 4-Amino-2-methyl-5-phosphomethylpyrimidine + H+ | cytosol | - | EcSMS35_0489 or EcSMS35_1991 | -
Aspartate 1-decarboxylase | H+ + L-Aspartate -> CO2 + beta-Alanine | cytosol | 4.1.1.11, 4.1.1.15 | EcSMS35_0141 | -
Pantothenate synthase | beta-Alanine + (R)-Pantoate + ATP -> (R)-Pantothenate + Diphosphate + H+ + AMP | cytosol | 6.3.2.1 | EcSMS35_0144 | -
Pantothenate kinase | ATP + (R)-Pantothenate -> H+ + ADP + D-4'-Phosphopantothenate | cytosol | 2.7.1.33 | EcSMS35_4422 | -
Phosphopantothenate-cysteine ligase | CTP + D-4'-Phosphopantothenate + L-Cysteine -> N-((R)-4-Phosphopantothenoyl)-L-cysteine + CMP + Diphosphate + H+ | cytosol | 6.3.2.5 | EcSMS35_3974 | -
Phosphopantothenoylcysteine decarboxylase | H+ + N-((R)-4-Phosphopantothenoyl)-L-cysteine -> CO2 + Pantetheine 4'-phosphate | cytosol | 4.1.1.36 | EcSMS35_3974 | -
Pantetheine-phosphate adenylyltransferase | ATP + H+ + Pantetheine 4'-phosphate -> Dephospho-CoA + Diphosphate | cytosol | 2.7.7.3 | EcSMS35_3969 | -
Dephospho-CoA kinase | Dephospho-CoA + ATP -> Coenzyme A + H+ + ADP | cytosol | 2.7.1.24 | EcSMS35_0107 | -
Triphosphoribosyl-dephospho-CoA synthase | Dephospho-CoA + ATP -> Adenine + 2'-(5''-triphosphoribosyl)-3'-dephospho-CoA | cytosol | 2.4.2.52 | EcSMS35_0632 | -
L-aspartate oxidase | Ubiquinone-8 + L-Aspartate -> Ubiquinol-8 + H+ + Iminoaspartate | cytosol | - | EcSMS35_2728 | -
Quinolinate synthase | Dihydroxyacetone phosphate + Iminoaspartate -> Phosphate + Quinolinate + 2 H2O | cytosol | 2.5.1.72 | EcSMS35_0773 | -
Nicotinate-nucleotide diphosphorylase (carboxylating) | 5-Phospho-alpha-D-ribose 1-diphosphate + 2 H+ + Quinolinate -> Diphosphate + Nicotinate D-ribonucleotide + CO2 | cytosol | 2.4.2.19 | EcSMS35_0112 | -
Nicotinate-nucleotide dimethylbenzimidazole phosphoribosyltransferase | Nicotinate D-ribonucleotide + 5,6-Dimethylbenzimidazole -> N1-(5-Phospho-alpha-D-ribosyl)-5,6-dimethylbenzimidazole + H+ + Nicotinate | cytosol | 2.4.2.21 | EcSMS35_1133 | -
Alpha-ribazole 5-phosphate phosphatase | H2O + N1-(5-Phospho-alpha-D-ribosyl)-5,6-dimethylbenzimidazole -> N1-(alpha-D-ribosyl)-5,6-dimethylbenzimidazole + Phosphate | cytosol | 3.1.3.73 | EcSMS35_0658 | -
Adenosylcobalamin 5'-phosphate synthase | Adenosine-GDP-cobinamide + N1-(alpha-D-ribosyl)-5,6-dimethylbenzimidazole -> H+ + GMP + Adenosylcobalamin | cytosol | 2.7.8.26 | EcSMS35_1132 | -
Cob(I)alamin adenosyltransferase | ATP + H+ + Cob(I)alamin <-> Adenosylcobalamin + Inorganic triphosphate | cytosol | 2.5.1.17 | EcSMS35_1861 | -
Cobinamide adenyltransferase | Cobinamide + ATP + H+ <-> Adenosyl cobinamide + Inorganic triphosphate | cytosol | 2.5.1.17 | EcSMS35_1861 | -
Adenosyl cobinamide kinase | ATP + Adenosyl cobinamide -> H+ + ADP + Adenosyl cobinamide phosphate | cytosol | 2.7.1.156 | EcSMS35_1131 | -
Adenosyl cobinamide phosphate guanyltransferase | Adenosyl cobinamide phosphate + GTP + H+ -> Adenosine-GDP-cobinamide + Diphosphate | cytosol | 2.7.7.62 | EcSMS35_1131 | -
Adenosylcobalamin phosphate synthase | Adenosine-GDP-cobinamide + N1-(5-Phospho-alpha-D-ribosyl)-5,6-dimethylbenzimidazole -> Adenosylcobalamin-phosphate + GMP + H+ | cytosol | - | EcSMS35_1132 | -
Adenosylcobalamin phosphate phosphatase | H2O [periplasm] + Adenosylcobalamin-phosphate [cytosol] -> Phosphate [periplasm] + Adenosylcobalamin [cytosol] | several | - | EcSMS35_0658 | -
Nicotinic acid mononucleotide pyrophosphorylase | 5-Phospho-alpha-D-ribose 1-diphosphate + ATP + Nicotinate + H2O -> Diphosphate + Phosphate + ADP + Nicotinate D-ribonucleotide | cytosol | 6.3.4.21 | EcSMS35_2189 | -
L-aspartate oxidase | Menaquinone 8 + L-Aspartate -> H+ + Menaquinol 8 + Iminoaspartate | cytosol | - | EcSMS35_2728 | -
L-aspartate oxidase | L-Aspartate + Fumarate -> Iminoaspartate + H+ + Succinate | cytosol | 1.5.99 | EcSMS35_2728 | -
L-aspartate oxidase | O2 + L-Aspartate -> H+ + Hydrogen peroxide + Iminoaspartate | cytosol | 1.4.3.16 | EcSMS35_2728 | -
Chorismate pyruvate lyase | chorismate -> Pyruvate + 4-Hydroxybenzoate | cytosol | 4.1.3.40 | EcSMS35_4501 | -
Cyclic pyranopterin monophosphate synthase | GTP + H2O -> cyclic pyranopterin monophosphate + Diphosphate | cytosol | 4.1.99.18 | EcSMS35_0804 and EcSMS35_0806 | -
3,4-Dihydroxy-2-butanone-4-phosphate synthase | D-Ribulose 5-phosphate -> H+ + 3,4-dihydroxy-2-butanone 4-phosphate + Formate | cytosol | 4.1.99.12 | EcSMS35_3339 | -
Riboflavin synthase | 4-(1-D-Ribitylamino)-5-aminouracil + 3,4-dihydroxy-2-butanone 4-phosphate -> Phosphate + 6,7-Dimethyl-8-(1-D-ribityl)lumazine + 2 H2O | cytosol | 2.5.1.78, 2.5.1.9 | EcSMS35_1535 | -
Riboflavin synthase | 2 6,7-Dimethyl-8-(1-D-ribityl)lumazine -> Riboflavin + 4-(1-D-Ribitylamino)-5-aminouracil | cytosol | 2.5.1.9 | EcSMS35_0451 | -
Flavin reductase | Riboflavin + Nicotinamide adenine dinucleotide phosphate - reduced + H+ -> Nicotinamide adenine dinucleotide phosphate + Reduced riboflavin | cytosol | 1.5.1.30, 1.5.1.41 | EcSMS35_4225 or (EcSMS35_2891 and EcSMS35_2892) | -
Flavin reductase (NAD) | Riboflavin + H+ + Nicotinamide adenine dinucleotide - reduced -> Nicotinamide adenine dinucleotide + Reduced riboflavin | cytosol | 1.5.1.36, 1.5.1.41 | EcSMS35_4225 | -
Riboflavin kinase | ATP + Riboflavin -> FMN + H+ + ADP | cytosol | 2.7.1.26 | EcSMS35_0023 | -
FMN adenylyltransferase | FMN + ATP + H+ -> Flavin adenine dinucleotide oxidized + Diphosphate | cytosol | 2.7.7.2 | EcSMS35_0023 | -
FMN reductase | FMN + Nicotinamide adenine dinucleotide - reduced + H+ -> Reduced FMN + Nicotinamide adenine dinucleotide | cytosol | 1.5.1.-, 1.5.1.36, 1.5.1.39 | EcSMS35_2182 or EcSMS35_4225 | -
FMN reductase | FMN + Nicotinamide adenine dinucleotide phosphate - reduced + H+ -> Nicotinamide adenine dinucleotide phosphate + Reduced FMN | cytosol | 1.5.1.-, 1.5.1.38, 1.5.1.39 | EcSMS35_4225 or EcSMS35_2182 or (EcSMS35_2891 and EcSMS35_2892) | -
2,3-dihydroxybenzoylserine hydrolase | H2O + 2,3-dihydroxybenzoylserine -> 2,3-Dihydroxybenzoate + L-Serine | cytosol | - | - | -
2,3-dihydro-2,3-dihydroxybenzoate dehydrogenase | 2,3-Dihydro-2,3-dihydroxybenzoate + Nicotinamide adenine dinucleotide <-> Nicotinamide adenine dinucleotide - reduced + H+ + 2,3-Dihydroxybenzoate | cytosol | 1.3.1.28 | EcSMS35_0616 | -
2,3-dihydroxybenzoate adenylate synthase | ATP + H+ + 2,3-Dihydroxybenzoate -> (2,3-Dihydroxybenzoyl)adenylate + Diphosphate | cytosol | 2.7.7.58 | EcSMS35_0614 | -
Enterochelin synthase | 3 (2,3-Dihydroxybenzoyl)adenylate + 3 L-seryl-AMP -> 9 H+ + Enterochelin + 6 AMP | cytosol | - | EcSMS35_0601 | -
(L-seryl)adenylate synthase | ATP + H+ + L-Serine <-> L-seryl-AMP + Diphosphate | cytosol | - | EcSMS35_0606 | -
1-Deoxy-D-xylulose kinase | 1-deoxy-D-xylulose + ATP -> H+ + 1-deoxy-D-xylulose 5-phosphate + ADP | cytosol | 2.7.1 | EcSMS35_3887 | -
Erythrose 4-phosphate dehydrogenase | Nicotinamide adenine dinucleotide + D-Erythrose 4-phosphate + H2O <-> 4-Phospho-D-erythronate + Nicotinamide adenine dinucleotide - reduced + 2 H+ | cytosol | 1.2.1.72 | EcSMS35_3064 or EcSMS35_1412 | -
Erythronate 4-phosphate (4per) dehydrogenase | Nicotinamide adenine dinucleotide + 4-Phospho-D-erythronate <-> H+ + 2-Oxo-3-hydroxy-4-phosphobutanoate + Nicotinamide adenine dinucleotide - reduced | cytosol | 1.1.1.290 | EcSMS35_2476 | -
FAD reductase | H+ + Flavin adenine dinucleotide oxidized + Nicotinamide adenine dinucleotide - reduced -> Flavin adenine dinucleotide reduced + Nicotinamide adenine dinucleotide | cytosol | 1.5.1.36, 1.5.1.37, 1.5.1.45 | EcSMS35_4225 | -
FAD reductase | Flavin adenine dinucleotide oxidized + H+ + Nicotinamide adenine dinucleotide phosphate - reduced -> Nicotinamide adenine dinucleotide phosphate + Flavin adenine dinucleotide reduced | cytosol | 1.5.1.30, 1.5.1.45 | EcSMS35_2891 and EcSMS35_2892 | -
GDP diphosphokinase | ATP + GDP -> Guanosine 3',5'-bis(diphosphate) + H+ + AMP | cytosol | 2.7.6.5 | EcSMS35_2922 or EcSMS35_3985 | -
Guanosine-3',5'-bis(diphosphate) 3'-diphosphatase | Guanosine 3',5'-bis(diphosphate) + H2O -> Diphosphate + GDP | cytosol | 3.1.7.2 | EcSMS35_3985 | -
Glutathione hydralase (periplasmic) | H2O + Reduced glutathione -> L-Glutamate + Cys-Gly | periplasm | 3.4.19, 3.4.19.13 | EcSMS35_3726 | -
GTP cyclohydrolase I | GTP + H2O -> 2-Amino-4-hydroxy-6-(erythro-1,2,3-trihydroxypropyl)dihydropteridine triphosphate + H+ + Formate | cytosol | 3.5.4.16 | EcSMS35_2300 | -
6-carboxy-5,6,7,8-tetrahydropterin synthase | 2-Amino-4-hydroxy-6-(erythro-1,2,3-trihydroxypropyl)dihydropteridine triphosphate + H2O -> Inorganic triphosphate + 6-carboxy-5,6,7,8-tetrahydropterin + H+ + Acetaldehyde | cytosol | 4.1.2.50 | EcSMS35_2894 | -
7-deaza-7-carboxyguanine synthase | H+ + 6-carboxy-5,6,7,8-tetrahydropterin -> 7-deaza-7-carboxyguanine + Ammonium | cytosol | 4.3.99.3 | - | -
7-cyano-7-carbaguanine synthase | ATP + 7-deaza-7-carboxyguanine + Ammonium -> Phosphate + H+ + H2O + 7-cyano-7-carbaguanine + ADP | cytosol | 6.3.4.20 | EcSMS35_0487 | -
7-cyano-7-deazaguanine reductase | 3 H+ + 2 Nicotinamide adenine dinucleotide phosphate - reduced + 7-cyano-7-carbaguanine -> 2 Nicotinamide adenine dinucleotide phosphate + 7-aminomethyl-7-deazaguanine | cytosol | 1.7.1.13 | EcSMS35_2934 | -
Dihydroneopterin triphosphate 2'-epimerase | 2-Amino-4-hydroxy-6-(erythro-1,2,3-trihydroxypropyl)dihydropteridine triphosphate <-> dihydromonapterin-triphosphate | cytosol | 5.1.99. | EcSMS35_2459 | -
Dihydroneopterin triphosphate pyrophosphatase | 2-Amino-4-hydroxy-6-(erythro-1,2,3-trihydroxypropyl)dihydropteridine triphosphate + H2O -> H+ + Dihydroneopterin monophosphate + Diphosphate | cytosol | 3.6.1.67 | EcSMS35_0104 or EcSMS35_1321 | -
Dihydroneopterin monophosphate dephosphorylase | H2O + Dihydroneopterin monophosphate -> Phosphate + Dihydroneopterin | cytosol | 3.6.1, 3.6.1.- | - | -
Dihydroneopterin aldolase reversible | Dihydroneopterin <-> Glycolaldehyde + 6-hydroxymethyl dihydropterin | cytosol | 4.1.2.25 | EcSMS35_3351 | -
6-hydroxymethyl-dihydropterin pyrophosphokinase | ATP + 6-hydroxymethyl dihydropterin -> 6-hydroxymethyl-dihydropterin pyrophosphate + H+ + AMP | cytosol | 2.7.6.3 | EcSMS35_0153 | -
Dihydroneopterin epimerase | Dihydroneopterin <-> Dihydromonapterin | cytosol | - | EcSMS35_3351 | -
Dihydromonapterin reductase | Dihydromonapterin + Nicotinamide adenine dinucleotide phosphate - reduced + H+ -> Nicotinamide adenine dinucleotide phosphate + Tetrahydromonapterin | cytosol | - | EcSMS35_1592 | -
GTP cyclohydrolase II (25drapp) | GTP + 3 H2O -> Formate + 2 H+ + 2,5-Diamino-6-(ribosylamino)-4-(3H)-pyrimidinone 5'-phosphate + Diphosphate | cytosol | 3.5.4.25 | EcSMS35_1852 | -
Diaminohydroxyphosphoribosylaminopryrimidine deaminase (25drapp) | H+ + 2,5-Diamino-6-(ribosylamino)-4-(3H)-pyrimidinone 5'-phosphate + H2O -> Ammonium + 5-Amino-6-(5'-phosphoribosylamino)uracil | cytosol | 3.5.4.26 | EcSMS35_0450 | -
5-amino-6-(5-phosphoribosylamino)uracil reductase | H+ + 5-Amino-6-(5'-phosphoribosylamino)uracil + Nicotinamide adenine dinucleotide phosphate - reduced -> Nicotinamide adenine dinucleotide phosphate + 5-Amino-6-(5'-phosphoribitylamino)uracil | cytosol | 1.1.1.193 | EcSMS35_0450 | -
Pyrimidine phosphatase | H2O + 5-Amino-6-(5'-phosphoribitylamino)uracil -> 4-(1-D-Ribitylamino)-5-aminouracil + Phosphate | cytosol | 3.1.3.-, 3.1.3.104 | - | -
GTP diphosphokinase | ATP + GTP -> Guanosine 3'-diphosphate 5'-triphosphate + AMP + H+ | cytosol | 2.7.6.5 | EcSMS35_2922 | -
Guanosine 3'-diphosphate 5'-triphosphate 3'-diphosphatase | Guanosine 3'-diphosphate 5'-triphosphate + H2O -> GTP + Diphosphate | cytosol | 3.1.7.2 | EcSMS35_3985 | -
Guanosine-5'-triphosphate,3'-diphosphate diphosphatase | Guanosine 3'-diphosphate 5'-triphosphate + H2O -> Phosphate + Guanosine 3',5'-bis(diphosphate) + H+ | cytosol | 3.6.1.11, 3.6.1.40 | EcSMS35_4143 | -
Hydroxyethylthiazole kinase | 4-Methyl-5-(2-hydroxyethyl)-thiazole + ATP -> 4-Methyl-5-(2-phosphoethyl)-thiazole + H+ + ADP | cytosol | 2.7.1.50 | EcSMS35_0960 | -
Hydroxymethylpyrimidine kinase (ATP) | 4-Amino-5-hydroxymethyl-2-methylpyrimidine + ATP -> H+ + ADP + 4-Amino-2-methyl-5-phosphomethylpyrimidine | cytosol | 2.7.1.49 | EcSMS35_0961 or EcSMS35_2574 | -
Isochorismate synthase | chorismate <-> Isochorismate | cytosol | 5.4.4.2 | EcSMS35_2420 | -
Isochorismatase | Isochorismate + H2O -> Pyruvate + 2,3-Dihydro-2,3-dihydroxybenzoate | cytosol | 3.3.2.1 | EcSMS35_0615 | -
ICHORSi | chorismate -> Isochorismate | cytosol | - | EcSMS35_0613 | -
Lipoate-ATP adenylate transferase | ATP + Lipoate -> lipoyl-AMP + Diphosphate | cytosol | 2.7.7.63, 6.3.1.20 | EcSMS35_4935 | -
Lipoyl-adenylate protein ligase | lipoyl-AMP -> lipoate (protein bound) + AMP | cytosol | - | EcSMS35_4935 | -
Lipoyl(octanoyl) transferase | Octanoyl-ACP (n-C8:0ACP) + H+ -> acyl carrier protein + octanoate (protein bound) | cytosol | - | EcSMS35_0650 | -
Malonyl-CoA methyltransferase | S-Adenosyl-L-methionine + Malonyl-CoA -> S-Adenosyl-L-homocysteine + malonyl-CoA methyl ester | cytosol | - | EcSMS35_0800 | -
3-Oxo-glutaryl-[ACP] methyl ester synthase | Malonyl-[acyl-carrier protein] + malonyl-CoA methyl ester + H+ -> CO2 + 3-Oxo-glutaryl-[acyl-carrier protein] methyl ester + Coenzyme A | cytosol | - | EcSMS35_2036 | -
3-Oxo-glutaryl-[ACP] methyl ester reductase | 3-Oxo-glutaryl-[acyl-carrier protein] methyl ester + H+ + Nicotinamide adenine dinucleotide phosphate - reduced -> Nicotinamide adenine dinucleotide phosphate + 3-Hydroxyglutaryl-[acyl-carrier protein] methyl ester | cytosol | - | EcSMS35_2034 | -
3-Oxo-glutaryl-[ACP] methyl ester dehydratase | 3-Hydroxyglutaryl-[acyl-carrier protein] methyl ester -> H2O + Enoylglutaryl-[acyl-carrier protein] methyl ester | cytosol | 4.2.1.59 | EcSMS35_0191 | -
Enoylglutaryl-[ACP] methyl ester reductase | Nicotinamide adenine dinucleotide phosphate - reduced + H+ + Enoylglutaryl-[acyl-carrier protein] methyl ester -> Nicotinamide adenine dinucleotide phosphate + Glutaryl-[acyl-carrier protein] methyl ester | cytosol | 1.3.1.10 | EcSMS35_1839 | -
3-Oxo-pimeloyl-[ACP] methyl ester synthase | Malonyl-[acyl-carrier protein] + H+ + Glutaryl-[acyl-carrier protein] methyl ester -> CO2 + acyl carrier protein + 3-Oxo-pimeloyl-[acyl-carrier protein] methyl ester | cytosol | - | EcSMS35_2480 | -
3-Oxo-pimeloyl-[ACP] methyl ester reductase | Nicotinamide adenine dinucleotide phosphate - reduced + H+ + 3-Oxo-pimeloyl-[acyl-carrier protein] methyl ester -> Nicotinamide adenine dinucleotide phosphate + 3-Hydroxypimeloyl-[acyl-carrier protein] methyl ester | cytosol | - | EcSMS35_2034 | -
3-Oxo-pimeloyl-[ACP] methyl ester dehydratase | 3-Hydroxypimeloyl-[acyl-carrier protein] methyl ester -> Enoylpimeloyl-[acyl-carrier protein] methyl ester + H2O | cytosol | 4.2.1.59 | EcSMS35_0191 | -
Enoylpimeloyl-[ACP] methyl ester reductase | Enoylpimeloyl-[acyl-carrier protein] methyl ester + Nicotinamide adenine dinucleotide phosphate - reduced + H+ -> Nicotinamide adenine dinucleotide phosphate + Pimeloyl-[acyl-carrier protein] methyl ester | cytosol | 1.3.1.10 | EcSMS35_1839 | -
Pimeloyl-[ACP] methyl ester esterase | Pimeloyl-[acyl-carrier protein] methyl ester + H2O -> Methanol + Pimeloyl-[acyl-carrier protein] | cytosol | 3.1.1.85 | EcSMS35_3693 | -
3-methyl-2-oxobutanoate hydroxymethyltransferase | H2O + 5,10-Methylenetetrahydrofolate + 3-Methyl-2-oxobutanoate -> 2-Dehydropantoate + 5,6,7,8-Tetrahydrofolate | cytosol | 2.1.2.11 | EcSMS35_0145 | -
2-dehydropantoate 2-reductase | 2-Dehydropantoate + H+ + Nicotinamide adenine dinucleotide phosphate - reduced -> Nicotinamide adenine dinucleotide phosphate + (R)-Pantoate | cytosol | 1.1.1.169 | EcSMS35_0461 or EcSMS35_4140 | -
NAD diphosphatase | Nicotinamide adenine dinucleotide + H2O -> 2 H+ + NMN + AMP | cytosol | 3.6.1.22, 3.6.1.9 | EcSMS35_4444 or EcSMS35_2566 | -
Nicotinamide-nucleotide adenylyltransferase | H+ + NMN + ATP -> Nicotinamide adenine dinucleotide + Diphosphate | cytosol | 2.7.7.1, 2.7.7.18 | EcSMS35_4939 or EcSMS35_0659 | -
Nicotinamide-nucleotide amidase | H2O + NMN -> Nicotinate D-ribonucleotide + Ammonium | cytosol | 3.5.1.42 | - | -
NMN nucleosidase | NMN + H2O -> H+ + Nicotinamide + alpha-D-Ribose 5-phosphate | cytosol | 3.2.2.14 | - | -
Nicotinamidase | Nicotinamide + H2O -> Ammonium + Nicotinate | cytosol | 3.5.1.19 | EcSMS35_1423 | -
NAD kinase | ATP + Nicotinamide adenine dinucleotide -> Nicotinamide adenine dinucleotide phosphate + H+ + ADP | cytosol | 2.7.1.23 | EcSMS35_2767 | -
NAD nucleosidase | H2O + Nicotinamide adenine dinucleotide -> Nicotinamide + H+ + ADPribose | cytosol | 3.2.2.5, 3.2.2.6, 3.5.1.- | - | -
NADP phosphatase | Nicotinamide adenine dinucleotide phosphate + H2O -> Phosphate + Nicotinamide adenine dinucleotide | cytosol | 3.1.3.-, 3.1.3.1, 3.1.3.2 | - | -
NAD synthase (nh3) | Ammonium + Deamino-NAD+ + ATP -> Nicotinamide adenine dinucleotide + AMP + Diphosphate + H+ | cytosol | 6.3.1.5, 6.3.5.1 | EcSMS35_1451 | -
Octanoate non-lipoylated apo domain ligase | ATP + H+ + octanoate (n-C8:0) -> Diphosphate + octanoate (protein bound) + AMP | cytosol | - | EcSMS35_4935 | -
Thiamine kinase | Thiamin + ATP -> Thiamin monophosphate + H+ + ADP | cytosol | 2.7.1.89 | EcSMS35_2020 | -
Tyrosine lyase | Nicotinamide adenine dinucleotide phosphate - reduced + S-Adenosyl-L-methionine + L-Tyrosine -> Nicotinamide adenine dinucleotide phosphate + L-Methionine + dehydroglycine + p-Cresol + 5'-Deoxyadenosine + H+ | cytosol | 4.1.99.19 | EcSMS35_4438 | -
Biotin sulfoxide reductase | d-biotin d-sulfoxide + Nicotinamide adenine dinucleotide - reduced + H+ -> Nicotinamide adenine dinucleotide + Biotin + H2O | cytosol | - | EcSMS35_3871 | -
Nmn hydrolysis | NMN + H2O -> Phosphate + N-Ribosylnicotinamide | extracellular | 3.1.3.-, 3.1.3.5 | EcSMS35_2894 | -
Ribosylnicotinamide kinase | ATP + N-Ribosylnicotinamide -> NMN + H+ + ADP | cytosol | 2.7.1.22 | EcSMS35_4939 | -
Biotin sulfoxide reductase | d-biotin d-sulfoxide + H+ + Nicotinamide adenine dinucleotide phosphate - reduced -> Nicotinamide adenine dinucleotide phosphate + H2O + Biotin | cytosol | 1.-.-.- | EcSMS35_3871 | -

Subsystem: Cofactor and Prosthetic Group Biosynthesis